A KEGG organism pathway
Organism: Wigglesworthia glossinidia endosymbiont of Glossina morsitans morsitan (Prokaryotes > Bacteria > Enterobacteria > Wigglesworthia) (part 2 of 4)
Projected from a reference pathway through KEGG orthologs, so not all of it need apply to this organism.

Reaction sequence 9:
3) alpha-D-Glucosamine 1-phosphate <=> N-Acetyl-alpha-D-glucosamine 1-phosphate. Acetyl-CoA + alpha-D-Glucosamine 1-phosphate <=> CoA + N-Acetyl-alpha-D-glucosamine 1-phosphate (R05332, EC 2.3.1.157). Catalysed by bifunctional UDP-N-acetylglucosamine pyrophosphorylase / glucosamine-1-phosphate N-acetyltransferase: glmU (WIGMOR_0010).
4) N-Acetyl-alpha-D-glucosamine 1-phosphate <=> UDP-N-acetyl-alpha-D-glucosamine. UTP + N-Acetyl-alpha-D-glucosamine 1-phosphate <=> Diphosphate + UDP-N-acetyl-alpha-D-glucosamine (R00416, EC 2.7.7.23). Catalysed by bifunctional UDP-N-acetylglucosamine pyrophosphorylase / glucosamine-1-phosphate N-acetyltransferase: glmU.
5) UDP-N-acetyl-alpha-D-glucosamine <=> UDP-N-acetyl-3-(1-carboxyvinyl)-D-glucosamine. Phosphoenolpyruvate + UDP-N-acetyl-alpha-D-glucosamine <=> UDP-N-acetyl-3-(1-carboxyvinyl)-D-glucosamine + Orthophosphate (R00660, EC 2.5.1.7). Catalysed by UDP-N-acetylglucosamine 1-carboxyvinyltransferase: murA (WIGMOR_0439).
6) UDP-N-acetyl-3-(1-carboxyvinyl)-D-glucosamine <=> UDP-N-acetylmuramate. UDP-N-acetylmuramate + NAD+ <=> UDP-N-acetyl-3-(1-carboxyvinyl)-D-glucosamine + NADH + H+ (R03191, EC 1.3.1.98). Catalysed by UDP-N-acetylmuramate dehydrogenase: murB (WIGMOR_0243). Alternatively: UDP-N-acetylmuramate + NADP+ <=> UDP-N-acetyl-3-(1-carboxyvinyl)-D-glucosamine + NADPH + H+ (R03192, EC 1.3.1.98). Catalysed by UDP-N-acetylmuramate dehydrogenase: murB.

Reaction sequence 10:
1) L-Glutamine <=> Carbamoyl phosphate. 2 ATP + L-Glutamine + HCO3- + H2O <=> 2 ADP + Orthophosphate + L-Glutamate + Carbamoyl phosphate (R00575, EC 6.3.5.5). Catalysed by carbamoyl-phosphate synthase large subunit: carB (WIGMOR_0025); carbamoyl-phosphate synthase small subunit: carA (WIGMOR_0026).
2) Carbamoyl phosphate <=> N-Carbamoyl-L-aspartate. Carbamoyl phosphate + L-Aspartate <=> Orthophosphate + N-Carbamoyl-L-aspartate (R01397, EC 2.1.3.2). Catalysed by aspartate carbamoyltransferase catalytic subunit: pyrB (WIGMOR_0298); aspartate carbamoyltransferase regulatory subunit: pyrI (WIGMOR_0154).
3) N-Carbamoyl-L-aspartate <=> (S)-Dihydroorotate. (S)-Dihydroorotate + H2O <=> N-Carbamoyl-L-aspartate (R01993, EC 3.5.2.3). Catalysed by dihydroorotase: pyrC (WIGMOR_0091).
4) (S)-Dihydroorotate <=> Orotate. (S)-Dihydroorotate + Quinone <=> Orotate + Hydroquinone (R01868, EC 1.3.5.2). Catalysed by dihydroorotate dehydrogenase: pyrD (WIGMOR_0654).
5) Orotate + 5-Phospho-alpha-D-ribose 1-diphosphate <=> Orotidine 5'-phosphate. Orotidine 5'-phosphate + Diphosphate <=> Orotate + 5-Phospho-alpha-D-ribose 1-diphosphate (R01870, EC 2.4.2.10). Catalysed by orotate phosphoribosyltransferase: pyrE (WIGMOR_0364).
6) Orotidine 5'-phosphate <=> UMP. Orotidine 5'-phosphate <=> UMP + CO2 (R00965, EC 4.1.1.23). Catalysed by orotidine-5'-phosphate decarboxylase: pyrF (WIGMOR_0404).

Reaction sequence 11:
1) UDP <=> dUDP. Reaction R02018 (nrdE, nrdF), as in step 7 of reaction sequence 6.
2) dUDP <=> dUTP. Reaction R02331 (ndk), as in step 8 of reaction sequence 6.
3) dUTP <=> dUMP. dUTP + H2O <=> dUMP + Diphosphate (R02100, EC 3.6.1.23). Catalysed by dUTP diphosphatase: dut (WIGMOR_0363).
4) dUMP <=> dTMP. dUMP + 5,10-Methylenetetrahydrofolate <=> Dihydrofolate + dTMP (R02101, EC 2.1.1.45). Catalysed by thymidylate synthase: thyA (WIGMOR_0450).
5) dTMP <=> dTDP. ATP + dTMP <=> ADP + dTDP (R02094, EC 2.7.4.9). Catalysed by dTMP kinase: tmk (WIGMOR_0100).
6) dTDP <=> dTTP. ATP + dTDP <=> ADP + dTTP (R02093, EC 2.7.4.6). Catalysed by nucleoside-diphosphate kinase: ndk.

Reaction sequence 12:
1) IMP <=> Xanthosine 5'-phosphate. IMP + NAD+ + H2O <=> Xanthosine 5'-phosphate + NADH + H+ (R01130, EC 1.1.1.205). Catalysed by IMP dehydrogenase: guaB (WIGMOR_0672).
2) Xanthosine 5'-phosphate <=> GMP. ATP + Xanthosine 5'-phosphate + Ammonia <=> AMP + Diphosphate + GMP (R01230, EC 6.3.5.2). Catalysed by GMP synthase (glutamine-hydrolysing): guaA (WIGMOR_0673). Alternatively: ATP + Xanthosine 5'-phosphate + L-Glutamine + H2O <=> AMP + Diphosphate + GMP + L-Glutamate (R01231, EC 6.3.5.2). Catalysed by GMP synthase (glutamine-hydrolysing): guaA.
3) GMP <=> GDP. ATP + GMP <=> ADP + GDP (R00332, EC 2.7.4.8). Catalysed by guanylate kinase: gmk (WIGMOR_0358).
4) GDP <=> GTP. ATP + GDP <=> ADP + GTP (R00330, EC 2.7.4.6). Catalysed by nucleoside-diphosphate kinase: ndk.

Reaction sequence 13:
1) 2-Oxoglutarate + Enzyme N6-(lipoyl)lysine => [Dihydrolipoyllysine-residue succinyltransferase] S-succinyldihydrolipoyllysine. 2-Oxoglutarate + Thiamin diphosphate <=> 3-Carboxy-1-hydroxypropyl-ThPP + CO2 (R00621, EC 1.2.4.2). Catalysed by 2-oxoglutarate dehydrogenase E1 component: sucA (WIGMOR_0343). Then: 3-Carboxy-1-hydroxypropyl-ThPP + Enzyme N6-(lipoyl)lysine <=> [Dihydrolipoyllysine-residue succinyltransferase] S-succinyldihydrolipoyllysine + Thiamin diphosphate (R03316, EC 1.2.4.2). Catalysed by 2-oxoglutarate dehydrogenase E1 component: sucA. Alternatively: 2-Oxoglutarate + Enzyme N6-(lipoyl)lysine <=> [Dihydrolipoyllysine-residue succinyltransferase] S-succinyldihydrolipoyllysine + CO2 (R01700, EC 1.2.4.2). Catalysed by 2-oxoglutarate dehydrogenase E1 component: sucA.
2) [Dihydrolipoyllysine-residue succinyltransferase] S-succinyldihydrolipoyllysine => Succinyl-CoA + Enzyme N6-(dihydrolipoyl)lysine. Succinyl-CoA + Enzyme N6-(dihydrolipoyl)lysine <=> CoA + [Dihydrolipoyllysine-residue succinyltransferase] S-succinyldihydrolipoyllysine (R02570, EC 2.3.1.61). Catalysed by 2-oxoglutarate dehydrogenase E2 component (dihydrolipoamide succinyltransferase): sucB (WIGMOR_0344).
3) Enzyme N6-(dihydrolipoyl)lysine <=> Enzyme N6-(lipoyl)lysine. Enzyme N6-(dihydrolipoyl)lysine + NAD+ <=> Enzyme N6-(lipoyl)lysine + NADH + H+ (R07618, EC 1.8.1.4). Catalysed by dihydrolipoyl dehydrogenase: lpd (WIGMOR_0449).
4) Succinyl-CoA <=> Succinate. ATP + Succinate + CoA <=> ADP + Orthophosphate + Succinyl-CoA (R00405, EC 6.2.1.5). Catalysed by succinyl-CoA synthetase alpha subunit: sucD (WIGMOR_0346); succinyl-CoA synthetase beta subunit: sucC (WIGMOR_0345).
5) Succinate <=> Fumarate. Quinone + Succinate <=> Hydroquinone + Fumarate (R02164, EC 1.3.5.1). Catalysed by succinate dehydrogenase flavoprotein subunit: sdhA (WIGMOR_0341); succinate dehydrogenase iron-sulfur subunit: sdhB (WIGMOR_0342); succinate dehydrogenase cytochrome b subunit: sdhC (WIGMOR_0339); succinate dehydrogenase membrane anchor subunit: sdhD (WIGMOR_0340).
6) Fumarate <=> (S)-Malate. (S)-Malate <=> Fumarate + H2O (R01082, EC 4.2.1.2). Catalysed by fumarate hydratase, class II: fumC (WIGMOR_0426).
7) (S)-Malate <=> Oxaloacetate. (S)-Malate + Quinone <=> Oxaloacetate + Hydroquinone (R00361, EC 1.1.5.4). Catalysed by malate dehydrogenase (quinone): mqo (WIGMOR_0671).

Reaction sequence 14:
1) D-Fructose 6-phosphate + D-Glyceraldehyde 3-phosphate <=> D-Erythrose 4-phosphate + D-Xylulose 5-phosphate (R01067, EC 2.2.1.1). Catalysed by transketolase: WIGMOR_0165.
2) D-Erythrose 4-phosphate + D-Fructose 6-phosphate <=> Sedoheptulose 7-phosphate + D-Glyceraldehyde 3-phosphate. Sedoheptulose 7-phosphate + D-Glyceraldehyde 3-phosphate <=> D-Erythrose 4-phosphate + D-Fructose 6-phosphate (R08575, EC 2.2.1.2). Catalysed by transaldolase: talA (WIGMOR_0164).
3) Sedoheptulose 7-phosphate + D-Glyceraldehyde 3-phosphate <=> D-Ribose 5-phosphate + D-Xylulose 5-phosphate (R01641, EC 2.2.1.1). Catalysed by transketolase: WIGMOR_0165.
4) D-Xylulose 5-phosphate <=> D-Ribulose 5-phosphate. D-Ribulose 5-phosphate <=> D-Xylulose 5-phosphate (R01529, EC 5.1.3.1). Catalysed by ribulose-phosphate 3-epimerase: rpe (WIGMOR_0167).
5) D-Ribulose 5-phosphate <=> D-Ribose 5-phosphate. D-Ribose 5-phosphate <=> D-Ribulose 5-phosphate (R01056, EC 5.3.1.6). Catalysed by ribose 5-phosphate isomerase A: rpiA (WIGMOR_0255).

Reaction sequence 15:
1) Pantothenate <=> D-4'-Phosphopantothenate. ATP + Pantothenate <=> ADP + D-4'-Phosphopantothenate (R03018, EC 2.7.1.33). Catalysed by type I pantothenate kinase: coaA (WIGMOR_0241).
2) D-4'-Phosphopantothenate <=> (R)-4'-Phosphopantothenoyl-L-cysteine. CTP + D-4'-Phosphopantothenate + L-Cysteine <=> CMP + Diphosphate + (R)-4'-Phosphopantothenoyl-L-cysteine (R04231, EC 6.3.2.5). Catalysed by phosphopantothenoylcysteine decarboxylase / phosphopantothenate---cysteine ligase: dfp (WIGMOR_0362).
3) (R)-4'-Phosphopantothenoyl-L-cysteine <=> Pantetheine 4'-phosphate. (R)-4'-Phosphopantothenoyl-L-cysteine <=> Pantetheine 4'-phosphate + CO2 (R03269, EC 4.1.1.36). Catalysed by phosphopantothenoylcysteine decarboxylase / phosphopantothenate---cysteine ligase: dfp.
4) Pantetheine 4'-phosphate <=> Dephospho-CoA. ATP + Pantetheine 4'-phosphate <=> Diphosphate + Dephospho-CoA (R03035, EC 2.7.7.3). Catalysed by pantetheine-phosphate adenylyltransferase: coaD (WIGMOR_0488).
5) Dephospho-CoA <=> CoA. ATP + Dephospho-CoA <=> ADP + CoA (R00130, EC 2.7.1.24). Catalysed by dephospho-CoA kinase: coaE (WIGMOR_0592).

Reaction sequence 16:
1) Pimeloyl-[acyl-carrier protein] <=> 8-Amino-7-oxononanoate. Pimeloyl-[acyl-carrier protein] + L-Alanine <=> 8-Amino-7-oxononanoate + Acyl-carrier protein + CO2 (R10124, EC 2.3.1.47). Catalysed by 8-amino-7-oxononanoate synthase: bioF (WIGMOR_0305).
2) New starting compound: Pimeloyl-CoA <=> 8-Amino-7-oxononanoate. Pimeloyl-CoA + L-Alanine <=> 8-Amino-7-oxononanoate + CoA + CO2 (R03210, EC 2.3.1.47). Catalysed by 8-amino-7-oxononanoate synthase: bioF.
3) 8-Amino-7-oxononanoate <=> 7,8-Diaminononanoate. S-Adenosyl-L-methionine + 8-Amino-7-oxononanoate <=> S-Adenosyl-4-methylthio-2-oxobutanoate + 7,8-Diaminononanoate (R03231, EC 2.6.1.62). Catalysed by adenosylmethionine---8-amino-7-oxononanoate aminotransferase: bioA (WIGMOR_0307).
4) 7,8-Diaminononanoate <=> Dethiobiotin. ATP + 7,8-Diaminononanoate + CO2 <=> ADP + Orthophosphate + Dethiobiotin (R03182, EC 6.3.3.3). Catalysed by dethiobiotin synthetase: bioD (WIGMOR_0303).
5) Dethiobiotin <=> Biotin. Dethiobiotin + Sulfur donor + 2 S-Adenosyl-L-methionine + 2 e- + 2 H+ <=> Biotin + 2 L-Methionine + 2 5'-Deoxyadenosine (R01078, EC 2.8.1.6). Catalysed by biotin synthase: bioB (WIGMOR_0306).

Reaction sequence 17:
1) IMP <=> N6-(1,2-Dicarboxyethyl)-AMP. GTP + IMP + L-Aspartate <=> GDP + Orthophosphate + N6-(1,2-Dicarboxyethyl)-AMP (R01135, EC 6.3.4.4). Catalysed by adenylosuccinate synthase: purA (WIGMOR_0604).
2) N6-(1,2-Dicarboxyethyl)-AMP <=> AMP. N6-(1,2-Dicarboxyethyl)-AMP <=> Fumarate + AMP (R01083, EC 4.3.2.2). Catalysed by adenylosuccinate lyase: purB.
3) AMP <=> ADP. ATP + AMP <=> 2 ADP (R00127, EC 2.7.4.3). Catalysed by adenylate kinase: adk (WIGMOR_0223).
4) ADP <=> ATP. ATP + NDP <=> ADP + Nucleoside triphosphate (R00331, EC 2.7.4.6). Catalysed by nucleoside-diphosphate kinase: ndk.

Reaction sequence 18:
1) Octanoyl-[acp] <=> [Lipoyl-carrier protein E2]-N6-octanoyl-L-lysine. Octanoyl-[acp] + Lipoyl-carrier protein E2 <=> [Lipoyl-carrier protein E2]-N6-octanoyl-L-lysine + Acyl-carrier protein (R12427, EC 2.3.1.181). Catalysed by lipoyl(octanoyl) transferase: lipB (WIGMOR_0608).
2) [Lipoyl-carrier protein E2]-N6-octanoyl-L-lysine <=> Enzyme N6-(dihydrolipoyl)lysine. [Lipoyl-carrier protein E2]-N6-octanoyl-L-lysine + [Fe-S] cluster scaffold protein carrying a [4Fe-4S]2+ cluster + 2 S-Adenosyl-L-methionine + 2 Reduced [2Fe-2S] ferredoxin + 8 H+ <=> Enzyme N6-(dihydrolipoyl)lysine + [Fe-S] cluster scaffold protein + 2 Hydrogen sulfide + 4 Fe2+ + 2 L-Methionine + 2 5'-Deoxyadenosine + 2 Oxidized [2Fe-2S] ferredoxin (R12423, EC 2.8.1.8). Catalysed by lipoyl synthase: lipA (WIGMOR_0607).
3) From the substrate of step 1: Octanoyl-[acp] <=> [Glycine cleavage system H]-N6-octanoyl-L-lysine. Octanoyl-[acp] + Glycine cleavage system H <=> [Glycine cleavage system H]-N6-octanoyl-L-lysine + Acyl-carrier protein (R12428, EC 2.3.1.181). Catalysed by lipoyl(octanoyl) transferase: lipB.
4) [Glycine cleavage system H]-N6-octanoyl-L-lysine <=> Dihydrolipoylprotein. [Glycine cleavage system H]-N6-octanoyl-L-lysine + [Fe-S] cluster scaffold protein carrying a [4Fe-4S]2+ cluster + 2 S-Adenosyl-L-methionine + 2 Reduced [2Fe-2S] ferredoxin + 8 H+ <=> Dihydrolipoylprotein + [Fe-S] cluster scaffold protein + 2 Hydrogen sulfide + 4 Fe2+ + 2 L-Methionine + 2 5'-Deoxyadenosine + 2 Oxidized [2Fe-2S] ferredoxin (R12424, EC 2.8.1.8). Catalysed by lipoyl synthase: lipA.

Reaction sequence 19:
1) L-Glutamate <=> gamma-L-Glutamyl-L-cysteine. ATP + L-Glutamate + L-Cysteine <=> ADP + Orthophosphate + gamma-L-Glutamyl-L-cysteine (R00894, EC 6.3.2.2). Catalysed by glutamate---cysteine ligase: gshA (WIGMOR_0534).
2) gamma-L-Glutamyl-L-cysteine <=> Glutathione. ATP + gamma-L-Glutamyl-L-cysteine + Glycine <=> ADP + Orthophosphate + Glutathione (R00497, EC 6.3.2.3). Catalysed by glutathione synthase: gshB (WIGMOR_0617).

Reaction sequence 20:
1) Acetyl-CoA <=> Acetyl phosphate. Acetyl-CoA + Orthophosphate <=> CoA + Acetyl phosphate (R00230, EC 2.3.1.8). Catalysed by phosphate acetyltransferase: pta (WIGMOR_0603).
2) Acetyl phosphate <=> Acetate. ATP + Acetate <=> ADP + Acetyl phosphate (R00315, EC 2.7.2.1). Catalysed by acetate kinase: ackA (WIGMOR_0602).

Reaction sequence 21:
1) L-Proline <=> (S)-1-Pyrroline-5-carboxylate. L-Proline + Quinone <=> (S)-1-Pyrroline-5-carboxylate + Hydroquinone (R01253, EC 1.5.5.2). Catalysed by RHH-type transcriptional regulator, proline utilization regulon repressor / proline dehydrogenase / delta 1-pyrroline-5-carboxylate dehydrogenase: putA (WIGMOR_0327).
2) (S)-1-Pyrroline-5-carboxylate <=> L-Glutamate 5-semialdehyde. L-Glutamate 5-semialdehyde <=> (S)-1-Pyrroline-5-carboxylate + H2O (R03314). Non-enzymatic.
3) L-Glutamate 5-semialdehyde <=> L-Glutamate. L-Glutamate 5-semialdehyde + NADP+ + H2O <=> L-Glutamate + NADPH + H+ (R13148, EC 1.2.1.88). Catalysed by RHH-type transcriptional regulator, proline utilization regulon repressor / proline dehydrogenase / delta 1-pyrroline-5-carboxylate dehydrogenase: putA.

Reaction sequence 22 (genes listed for only part of it):
1) GTP <=> Formamidopyrimidine nucleoside triphosphate. GTP + H2O <=> Formamidopyrimidine nucleoside triphosphate (R00428, EC 3.5.4.16). Catalysed by GTP cyclohydrolase IA: folE (WIGMOR_0453).
2) Formamidopyrimidine nucleoside triphosphate <=> 2,5-Diaminopyrimidine nucleoside triphosphate. Formamidopyrimidine nucleoside triphosphate + H2O <=> 2,5-Diaminopyrimidine nucleoside triphosphate + Formate (R05046, EC 3.5.4.16). Catalysed by GTP cyclohydrolase IA: folE.
3) 2,5-Diaminopyrimidine nucleoside triphosphate <=> 2,5-Diamino-6-(5'-triphosphoryl-3',4'-trihydroxy-2'-oxopentyl)-amino-4-oxopyrimidine (R05048, EC 3.5.4.16). Catalysed by GTP cyclohydrolase IA: folE.
4) 2,5-Diamino-6-(5'-triphosphoryl-3',4'-trihydroxy-2'-oxopentyl)-amino-4-oxopyrimidine <=> 7,8-Dihydroneopterin 3'-triphosphate. 7,8-Dihydroneopterin 3'-triphosphate + H2O <=> 2,5-Diamino-6-(5'-triphosphoryl-3',4'-trihydroxy-2'-oxopentyl)-amino-4-oxopyrimidine (R04639, EC 3.5.4.16). Catalysed by GTP cyclohydrolase IA: folE.
5) 7,8-Dihydroneopterin 3'-triphosphate <=> Dihydroneopterin phosphate. Reaction R04638. No gene is listed for this step.
6) Dihydroneopterin phosphate <=> 7,8-Dihydroneopterin. Reaction R04621. No gene is listed for this step.
7) 7,8-Dihydroneopterin <=> 6-(Hydroxymethyl)-7,8-dihydropterin. 7,8-Dihydroneopterin <=> Glycolaldehyde + 6-(Hydroxymethyl)-7,8-dihydropterin (R03504, EC 4.1.2.25). Catalysed by 7,8-dihydroneopterin aldolase/epimerase/oxygenase: folB (WIGMOR_0285).
8) 6-(Hydroxymethyl)-7,8-dihydropterin <=> 6-Hydroxymethyl-7,8-dihydropterin diphosphate. ATP + 6-(Hydroxymethyl)-7,8-dihydropterin <=> AMP + 6-Hydroxymethyl-7,8-dihydropterin diphosphate (R03503, EC 2.7.6.3). Catalysed by 2-amino-4-hydroxy-6-hydroxymethyldihydropteridine diphosphokinase: folK (WIGMOR_0514).
9) From the product of step 7: 6-(Hydroxymethyl)-7,8-dihydropterin <=> Dihydropteroate. 6-(Hydroxymethyl)-7,8-dihydropterin + 4-Aminobenzoate <=> Dihydropteroate + H2O (R03066, EC 2.5.1.15). Catalysed by dihydropteroate synthase: folP (WIGMOR_0554).
10) From the product of step 8: 6-Hydroxymethyl-7,8-dihydropterin diphosphate <=> Dihydropteroate. 6-Hydroxymethyl-7,8-dihydropterin diphosphate + 4-Aminobenzoate <=> Diphosphate + Dihydropteroate (R03067, EC 2.5.1.15). Catalysed by dihydropteroate synthase: folP.
11) Dihydropteroate <=> Dihydrofolate. ATP + Dihydropteroate + L-Glutamate <=> ADP + Orthophosphate + Dihydrofolate (R02237, EC 6.3.2.12, 6.3.2.17). Catalysed by dihydrofolate synthase / folylpolyglutamate synthase: folC (WIGMOR_0462).
12) Dihydrofolate <=> Tetrahydrofolate. Tetrahydrofolate + NAD+ <=> Dihydrofolate + NADH + H+ (R00936, EC 1.5.1.3). Catalysed by dihydrofolate reductase: folA (WIGMOR_0024). Alternatively: Tetrahydrofolate + NADP+ <=> Dihydrofolate + NADPH + H+ (R00939, EC 1.5.1.3). Catalysed by dihydrofolate reductase: folA.

Reaction sequence 23 (genes listed for only part of it):
1) alpha-D-Glucose <=> alpha-D-Glucose 6-phosphate. Reaction R01786 or R02189 or R09085. No gene is listed for this step.
2) alpha-D-Glucose 6-phosphate <=> D-Fructose 6-phosphate (R13199, EC 5.3.1.9). Catalysed by glucose-6-phosphate isomerase: pgi (WIGMOR_0144).
3) D-Fructose 6-phosphate <=> D-Fructose 1,6-bisphosphate. Reaction R00756 or R05805. No gene is listed for this step.
4) D-Fructose 1,6-bisphosphate <=> Glycerone phosphate + D-Glyceraldehyde 3-phosphate. Reaction R01068 (fbaA), as in step 7 of reaction sequence 7.
5) Glycerone phosphate <=> D-Glyceraldehyde 3-phosphate. Reaction R01015 (tpiA), as in step 6 of reaction sequence 7.
6) D-Glyceraldehyde 3-phosphate <=> 3-Phospho-D-glyceroyl phosphate. Reaction R01061 (gapA), as in step 5 of reaction sequence 7.
7) 3-Phospho-D-glyceroyl phosphate <=> 3-Phospho-D-glycerate. Reaction R01512 (pgk), as in step 4 of reaction sequence 7.
8) 3-Phospho-D-glycerate <=> 2-Phospho-D-glycerate. Reaction R01518 (gpmA), as in step 3 of reaction sequence 7.
9) 2-Phospho-D-glycerate <=> Phosphoenolpyruvate. Reaction R00658 (eno), as in step 2 of reaction sequence 7.
10) Phosphoenolpyruvate <=> Pyruvate. ATP + Pyruvate <=> ADP + Phosphoenolpyruvate (R00200, EC 2.7.1.40). Catalysed by pyruvate kinase: pykA (WIGMOR_0648).

Reaction sequence 24 (genes listed for only part of it):
1) L-Aspartate <=> 4-Phospho-L-aspartate. ATP + L-Aspartate <=> ADP + 4-Phospho-L-aspartate (R00480, EC 2.7.2.4). Catalysed by bifunctional aspartokinase / homoserine dehydrogenase 1: thrA (WIGMOR_0153).
2) 4-Phospho-L-aspartate <=> L-Aspartate 4-semialdehyde. L-Aspartate 4-semialdehyde + Orthophosphate + NADP+ <=> 4-Phospho-L-aspartate + NADPH + H+ (R02291, EC 1.2.1.11). Catalysed by aspartate-semialdehyde dehydrogenase: asd (WIGMOR_0317).
3) L-Aspartate 4-semialdehyde <=> (2S,4S)-4-Hydroxy-2,3,4,5-tetrahydrodipicolinate. L-Aspartate 4-semialdehyde + Pyruvate <=> (2S,4S)-4-Hydroxy-2,3,4,5-tetrahydrodipicolinate + H2O (R10147, EC 4.3.3.7). Catalysed by 4-hydroxy-tetrahydrodipicolinate synthase: dapA (WIGMOR_0437).
4) (2S,4S)-4-Hydroxy-2,3,4,5-tetrahydrodipicolinate <=> 2,3,4,5-Tetrahydrodipicolinate. 2,3,4,5-Tetrahydrodipicolinate + NAD+ + H2O <=> (2S,4S)-4-Hydroxy-2,3,4,5-tetrahydrodipicolinate + NADH + H+ (R04198, EC 1.17.1.8). Catalysed by 4-hydroxy-tetrahydrodipicolinate reductase: dapB (WIGMOR_0027). Alternatively: 2,3,4,5-Tetrahydrodipicolinate + NADP+ + H2O <=> (2S,4S)-4-Hydroxy-2,3,4,5-tetrahydrodipicolinate + NADPH + H+ (R04199, EC 1.17.1.8). Catalysed by 4-hydroxy-tetrahydrodipicolinate reductase: dapB.
5) 2,3,4,5-Tetrahydrodipicolinate <=> N-Succinyl-2-L-amino-6-oxoheptanedioate. Succinyl-CoA + 2,3,4,5-Tetrahydrodipicolinate + H2O <=> CoA + N-Succinyl-2-L-amino-6-oxoheptanedioate (R04365, EC 2.3.1.117). Catalysed by 2,3,4,5-tetrahydropyridine-2,6-dicarboxylate N-succinyltransferase: dapD (WIGMOR_0372).
6) N-Succinyl-2-L-amino-6-oxoheptanedioate <=> N-Succinyl-LL-2,6-diaminoheptanedioate. Reaction R04475. No gene is listed for this step.
7) N-Succinyl-LL-2,6-diaminoheptanedioate <=> LL-2,6-Diaminoheptanedioate. N-Succinyl-LL-2,6-diaminoheptanedioate + H2O <=> Succinate + LL-2,6-Diaminoheptanedioate (R02734, EC 3.5.1.18). Catalysed by succinyl-diaminopimelate desuccinylase: dapE (WIGMOR_0496).
8) LL-2,6-Diaminoheptanedioate <=> meso-2,6-Diaminoheptanedioate (R02735, EC 5.1.1.7). Catalysed by diaminopimelate epimerase: dapF (WIGMOR_0508).
9) meso-2,6-Diaminoheptanedioate <=> L-Lysine. Reaction R00451. No gene is listed for this step.

Reaction sequence 25 (genes listed for only part of it):
1) D-Glyceraldehyde 3-phosphate + Pyruvate <=> 1-Deoxy-D-xylulose 5-phosphate. Pyruvate + D-Glyceraldehyde 3-phosphate <=> 1-Deoxy-D-xylulose 5-phosphate + CO2 (R05636, EC 2.2.1.7). Catalysed by 1-deoxy-D-xylulose-5-phosphate synthase: dxs (WIGMOR_0640).
2) 1-Deoxy-D-xylulose 5-phosphate <=> 2-C-Methyl-D-erythritol 4-phosphate. 2-C-Methyl-D-erythritol 4-phosphate + NADP+ <=> 1-Deoxy-D-xylulose 5-phosphate + NADPH + H+ (R05688, EC 1.1.1.267). Catalysed by 1-deoxy-D-xylulose-5-phosphate reductoisomerase: dxr (WIGMOR_0377).
3) 2-C-Methyl-D-erythritol 4-phosphate <=> 4-(Cytidine 5'-diphospho)-2-C-methyl-D-erythritol. 2-C-Methyl-D-erythritol 4-phosphate + CTP <=> 4-(Cytidine 5'-diphospho)-2-C-methyl-D-erythritol + Diphosphate (R05633, EC 2.7.7.60). Catalysed by 2-C-methyl-D-erythritol 4-phosphate cytidylyltransferase: ispD (WIGMOR_0218).
4) 4-(Cytidine 5'-diphospho)-2-C-methyl-D-erythritol <=> 2-Phospho-4-(cytidine 5'-diphospho)-2-C-methyl-D-erythritol. 4-(Cytidine 5'-diphospho)-2-C-methyl-D-erythritol + ATP <=> 2-Phospho-4-(cytidine 5'-diphospho)-2-C-methyl-D-erythritol + ADP (R05634, EC 2.7.1.148). Catalysed by 4-diphosphocytidyl-2-C-methyl-D-erythritol kinase: ispE (WIGMOR_0419).
5) 2-Phospho-4-(cytidine 5'-diphospho)-2-C-methyl-D-erythritol <=> 2-C-Methyl-D-erythritol 2,4-cyclodiphosphate. 2-Phospho-4-(cytidine 5'-diphospho)-2-C-methyl-D-erythritol <=> 2-C-Methyl-D-erythritol 2,4-cyclodiphosphate + CMP (R05637, EC 4.6.1.12). Catalysed by 2-C-methyl-D-erythritol 2,4-cyclodiphosphate synthase: ispF (WIGMOR_0219).
6) 2-C-Methyl-D-erythritol 2,4-cyclodiphosphate <=> 1-Hydroxy-2-methyl-2-butenyl 4-diphosphate. 2-C-Methyl-D-erythritol 2,4-cyclodiphosphate + 2 Reduced ferredoxin <=> 1-Hydroxy-2-methyl-2-butenyl 4-diphosphate + H2O + 2 Oxidized ferredoxin (R08689, EC 1.17.7.1). Catalysed by (E)-4-hydroxy-3-methylbut-2-enyl-diphosphate synthase: ispG (WIGMOR_0176). Alternatively: 1-Hydroxy-2-methyl-2-butenyl 4-diphosphate + H2O + Oxidized flavodoxin <=> 2-C-Methyl-D-erythritol 2,4-cyclodiphosphate + Reduced flavodoxin (R10859, EC 1.17.7.3). Catalysed by (E)-4-hydroxy-3-methylbut-2-enyl-diphosphate synthase: ispG.
7) 1-Hydroxy-2-methyl-2-butenyl 4-diphosphate <=> Isopentenyl diphosphate. 1-Hydroxy-2-methyl-2-butenyl 4-diphosphate + 2 Reduced ferredoxin + 2 H+ <=> Isopentenyl diphosphate + 2 Oxidized ferredoxin + H2O (R05884, EC 1.17.7.4). Catalysed by 4-hydroxy-3-methylbut-2-en-1-yl diphosphate reductase: ispH (WIGMOR_0485).
8) Isopentenyl diphosphate <=> Dimethylallyl diphosphate. Reaction R01123. No gene is listed for this step.

Reaction sequence 26 (genes listed for only part of it):
1) UDP-N-acetyl-alpha-D-glucosamine <=> UDP-3-O-(3-hydroxytetradecanoyl)-N-acetylglucosamine. (3R)-3-Hydroxytetradecanoyl-[acyl-carrier protein] + UDP-N-acetyl-alpha-D-glucosamine <=> Acyl-carrier protein + UDP-3-O-(3-hydroxytetradecanoyl)-N-acetylglucosamine (R04567, EC 2.3.1.129). Catalysed by UDP-N-acetylglucosamine acyltransferase: lpxA (WIGMOR_0385).
2) UDP-3-O-(3-hydroxytetradecanoyl)-N-acetylglucosamine <=> UDP-3-O-(3-hydroxytetradecanoyl)-D-glucosamine. UDP-3-O-(3-hydroxytetradecanoyl)-N-acetylglucosamine + H2O <=> UDP-3-O-(3-hydroxytetradecanoyl)-D-glucosamine + Acetate (R04587, EC 3.5.1.108). Catalysed by UDP-3-O-[3-hydroxymyristoyl] N-acetylglucosamine deacetylase: lpxC (WIGMOR_0584).
3) UDP-3-O-(3-hydroxytetradecanoyl)-D-glucosamine <=> UDP-2,3-bis(3-hydroxytetradecanoyl)glucosamine. UDP-3-O-(3-hydroxytetradecanoyl)-D-glucosamine + (3R)-3-Hydroxytetradecanoyl-[acyl-carrier protein] <=> UDP-2,3-bis(3-hydroxytetradecanoyl)glucosamine + Acyl-carrier protein (R04550, EC 2.3.1.191). Catalysed by UDP-3-O-[3-hydroxymyristoyl] glucosamine N-acyltransferase: lpxD (WIGMOR_0383).
4) UDP-2,3-bis(3-hydroxytetradecanoyl)glucosamine <=> Lipid X. UDP-2,3-bis(3-hydroxytetradecanoyl)glucosamine + H2O <=> UMP + Lipid X (R04549, EC 3.6.1.54). Catalysed by UDP-2,3-diacylglucosamine hydrolase: lpxH (WIGMOR_0537).
5) UDP-2,3-bis(3-hydroxytetradecanoyl)glucosamine + Lipid X <=> Lipid A disaccharide. UDP-2,3-bis(3-hydroxytetradecanoyl)glucosamine + Lipid X <=> UDP + Lipid A disaccharide (R04606, EC 2.4.1.182). Catalysed by lipid-A-disaccharide synthase: lpxB (WIGMOR_0386).
6) Lipid A disaccharide <=> 2,3,2'3'-Tetrakis(3-hydroxytetradecanoyl)-D-glucosaminyl-1,6-beta-D-glucosamine 1,4'-bisphosphate. Reaction R04657. No gene is listed for this step.
7) 2,3,2'3'-Tetrakis(3-hydroxytetradecanoyl)-D-glucosaminyl-1,6-beta-D-glucosamine 1,4'-bisphosphate <=> 3-Deoxy-D-manno-octulosonyl-lipid IV(A). 2,3,2'3'-Tetrakis(3-hydroxytetradecanoyl)-D-glucosaminyl-1,6-beta-D-glucosamine 1,4'-bisphosphate + CMP-3-deoxy-D-manno-octulosonate <=> 3-Deoxy-D-manno-octulosonyl-lipid IV(A) + CMP (R04658, EC 2.4.99.12). Catalysed by 3-deoxy-D-manno-octulosonic-acid transferase: waaA (WIGMOR_0487).

The pathway described above: Metabolic pathways - Wigglesworthia glossinidia endosymbiont of Glossina morsitans morsitan
KEGG pathway wgl01100
